HealthyGEM (ssbio/Alveolar-Macrophage): Porphyrin metabolism
Organism: Homo sapiens
16 reactions and 16 genes.

1. MAR04657, EC 2.3.1.37
   2-amino-3-oxoadipate + H+ -> 5-aminolevulinate + CO2  (mitochondria)
   Genes: ALAS1 or ALAS2 or CPNE7
   Evidence: PMID 7592562

2. 5-aminolevulinate hydro-lyase (adding 5-aminolevulinate and cyclizing (MAR04744), EC 4.2.1.24
   2 5-aminolevulinate -> H+ + 2 H2O + porphobilinogen  (cytosol)
   Genes: ALAD
   Evidence: PMID 15144063, 2394940

3. porphobilinogen:(4-[2-carboxyethyl]-3-[carboxymethyl]pyrrol-2-yl)methyltransferase (hydrolysing) (MAR04746), EC 2.5.1.61
   H2O + 4 porphobilinogen -> 4 H+ + hydroxymethylbilane + 4 NH3  (cytosol)
   Genes: HMBS
   Evidence: PMID 1418238

4. Hydroxymethylbilane hydro-lyase(cyclizing) (MAR04748), EC 4.2.1.75
   hydroxymethylbilane -> H2O + uroporphyrinogen III  (cytosol)
   Genes: UROS
   Evidence: PMID 3138984, 6466301, 7092213

5. Uroporphyrinogen-III carboxy-lyase (MAR04750), EC 4.1.1.37
   4 H+ + uroporphyrinogen III -> 4 CO2 + coproporphyrinogen III  (cytosol)
   Genes: UROD

6. Coproporphyrinogen:oxygen oxidoreductase(decarboxylating) (MAR04752), EC 1.3.3.3
   coproporphyrinogen III + 2 H+ + O2 -> 2 CO2 + 2 H2O + protoporphyrinogen IX  (cytosol)
   Genes: CPOX
   Evidence: PMID 11248690, 16176984, 16239244

7. protoporphyrinogen-IX:oxygen oxidoreductase (MAR04757), EC 1.3.3.4
   3 O2 + protoporphyrinogen IX -> 3 H2O2 + protoporphyrin  (cytosol)
   Genes: PPOX

8. MAR04771
   H2O + uroporphyrinogen I <-> hydroxymethylbilane  (cytosol)

9. protoporphyrinogen-IX:oxygen oxidoreductase (MAR04755), EC 1.3.3.4
   3 O2 + protoporphyrinogen IX -> 3 H2O2 + protoporphyrin  (mitochondria)
   Genes: PPOX
   Evidence: PMID 14535846, 16621625, 9578577

10. Ferrochelatase, Mitochondrial (MAR01044), EC 4.99.1.1
   Fe2+ + protoporphyrin -> 2 H+ + heme  (mitochondria)
   Genes: FECH
   Evidence: PMID 7983009, 11175906, 11215517, 11853551, 11947230, 1624416, 182145, 2310748, 3196293, 3702737, 406931, 6425295, 7309736, 8818224, 9712849, 9808757

11. Bilirubin:NAD+ oxidoreductase (MAR04764), EC 1.3.1.24
   biliverdin + H+ + NADH -> bilirubin + NAD+  (cytosol)
   Genes: BLVRB or BLVRA

12. Uroporphyrinogen I carboxy-lyase (MAR04772), EC 4.1.1.37
   4 H+ + uroporphyrinogen I -> 4 CO2 + coproporphyrinogen I  (cytosol)
   Genes: UROD
   Evidence: PMID 17360334

13. Bilirubin:NADP+ oxidoreductase (MAR08634), EC 1.5.1.30, 1.3.1.24
   biliverdin + H+ + NADPH -> bilirubin + NADP+  (cytosol)
   Genes: BLVRB or BLVRA

14. Protoporphyrinogen Oxidase, Mitochondrial (MAR01643), EC 1.3.3.4
   3 O2 + 2 protoporphyrinogen IX -> 6 H2O + 2 protoporphyrin  (mitochondria)
   Genes: PPOX
   Evidence: PMID 8771201

15. Fe(II):oxygen oxidoreductase (MAR03991), EC 1.16.3.1
   4 Fe2+ + 4 H+ + O2 -> 4 Fe3+ + 2 H2O  (extracellular)
   Genes: CP or FXN or FTH1
   Evidence: PMID 16405854, 2154449, 9162052, 9722559

16. MAR06395, EC 1.-.-.-
   ascorbate + 2 Fe3+ -> dehydroascorbic acid + 2 Fe2+ + 2 H+  (extracellular)
   Genes: CYBRD1